One subsystem of AGORA2 Escherichia coli P0305260 3, a genome-scale metabolic model of Escherichia coli P0305260 3, version 2.01: 21 reactions and 17 genes.

reaction | equation | compartment | EC | gene rule | PMID
Amylomaltase (maltotriose) | Maltose + maltotriose -> D-glucose + Maltotetraose | cytosol | 2.4.1.25 | ECP03052603_RS18500 | -
Maltose phosphorylase | Maltose + phosphate <-> beta D-Glucose 1-phosphate + D-glucose | cytosol | 2.4.1.8 | ECP03052603_RS07505 and ECP03052603_RS07505 | -
alpha,alpha-Trehalose:orthophosphate beta-D-glucosyltransferase | phosphate + Trehalose <-> beta D-Glucose 1-phosphate + D-glucose | cytosol | 2.4.1.64 | ECP03052603_RS07505 and ECP03052603_RS07505 | -
Amylomaltase (maltotetraose) | Maltose + Maltotetraose -> D-glucose + maltopentaose | cytosol | 2.4.1.25 | ECP03052603_RS18500 | -
Amylomaltase (maltopentaose) | Maltose + maltopentaose -> D-glucose + Maltohexaose | cytosol | 2.4.1.25 | ECP03052603_RS18500 | -
Amylomaltase (maltohexaose) | Maltose + Maltohexaose -> D-glucose + maltoheptaose | cytosol | 2.4.1.25 | ECP03052603_RS18500 | -
Maltodextrin phosphorylase (maltoheptaose) | maltoheptaose + phosphate <-> D-Glucose 1-phosphate + Maltohexaose | cytosol | 2.4.1.1 | ECP03052603_RS18505 | -
Maltodextrin phosphorylase (maltopentaose) | maltopentaose + phosphate <-> D-Glucose 1-phosphate + Maltotetraose | cytosol | 2.4.1.1 | ECP03052603_RS18505 | -
Maltodextrin phosphorylase (maltohexaose) | Maltohexaose + phosphate <-> D-Glucose 1-phosphate + maltopentaose | cytosol | 2.4.1.1 | ECP03052603_RS18505 | -
1,4-beta-D-Glucan glucohydrolase, reversible | cellobiose + H2O <-> 2 beta D-glucose | cytosol | 3.2.1.21 | ECP03052603_RS11825 | -
beta-fructofuranosidase | H2O + Sucrose 6-phosphate -> D-Fructose + D-Glucose 6-phosphate | cytosol | 3.2.1.26 | ECP03052603_RS24015 or ECP03052603_RS24005 | -
alpha,alpha-trehalose-phosphate synthase (UDP-forming) | D-Glucose 6-phosphate + UDPglucose -> H+ + alpha,alpha-Trehalose 6-phosphate + UDP | cytosol | 2.4.1.15 | ECP03052603_RS10390 | -
trehalose-6-phosphate hydrolase | H2O + alpha,alpha-Trehalose 6-phosphate -> D-Glucose 6-phosphate + D-glucose | cytosol | 3.2.1.93 | ECP03052603_RS23005 | -
trehalose-phosphatase | H2O + alpha,alpha-Trehalose 6-phosphate -> phosphate + Trehalose | cytosol | 3.1.3.12 | ECP03052603_RS10395 | -
Alpha, Alpha-Trehalase | H2O + Trehalose -> 2 D-glucose | cytosol | 3.2.1.28 | ECP03052603_RS06530 or ECP03052603_RS08175 | -
glycogen synthase (ADPGlc) | ADP alpha-D-glucoside(2-) -> ADP + Glycogen + H+ | cytosol | 2.4.1.21 | ECP03052603_RS18560 | -
glycogen phosphorylase | Glycogen + phosphate -> D-Glucose 1-phosphate | cytosol | - | ECP03052603_RS18505 or ECP03052603_RS18555 | -
Alpha-Glucosidase | H2O + Maltose -> 2 D-glucose | cytosol | 3.2.1.20 | ECP03052603_RS02435 | -
maltose-6-phosphate hydrolase | H2O + Maltose 6-phosphate -> D-Glucose 6-phosphate + D-glucose | cytosol | 3.2.1.122 | ECP03052603_RS20025 | -
maltose O-acetyltransferase | Acetyl-CoA + Maltose <-> Acetyl-maltose + CoA | cytosol | 2.3.1.79 | ECP03052603_RS02720 | -
UDPglucose Pyrophosphohydrolase | H2O + UDPglucose -> D-Glucose 1-phosphate + 2 H+ + UMP | cytosol | 3.6.1.45, 3.6.1.8, 3.6.1.9 | ECP03052603_RS02830 | -

Subsystem: Starch and sucrose metabolism